Path2Models BMID000000142499: Propanoate metabolism
Organism: Candidatus Kinetoplastibacterium galatii TCC219
6 reactions and 8 genes.
The model assigns no subsystems; reactions are grouped by the KEGG pathway of their KEGG reaction, so a group may be only a fragment of its pathway. Arrows are two-way because the pipeline did not curate directions.

reaction | equation | compartment | EC | gene rule | PMID
MNXR358_i: Acetyl-CoA:carbon-dioxide ligase (ADP-forming) | H(+) + malonyl-CoA(5-) + ADP + phosphate ⇌ acetyl-CoA(4-) + ATP + bicarbonate | intracellular | 6.4.1.2 | ST1E_0045 or ST1E_0046 or ST1E_0439 or ST1E_0837 | -
MNXR5630_i: Propionyladenylate:CoA propionyltransferase | H(+) + AMP + propionyl-CoA(4-) ⇌ CoA + propanoyl-AMP(1-) | intracellular | 6.2.1.1, 6.2.1.17 | ST1E_0800 | -
MNXR5887_i: ATP:propanoate adenylyltransferase | H(+) + ATP + propionate ⇌ diphosphate(3-) + propanoyl-AMP(1-) | intracellular | 2.8.3.1, 6.2.1.1, 6.2.1.17 | ST1E_0800 | -
MNXR96_i: 2-Hydroxybutyrate:NAD+ oxidoreductase | H(+) + NADH(2-) + 2-oxobutanoate ⇌ 2-hydroxybutyrate + NAD(+) | intracellular | 1.1.1.27 | ST1E_0102 | -
MNXR4958_i: Succinate:CoA ligase (ADP-forming) | ADP + phosphate + succinyl-CoA(5-) ⇌ CoA + succinate(2-) + ATP | intracellular | 6.2.1.4, 6.2.1.5 | ST1E_0490 or ST1E_0492 | -
MNXR55927_i: Succinate:CoA ligase (GDP-forming) | H(+) + CoA + succinate(2-) + GTP ⇌ GDP(2-) + phosphate + succinyl-CoA(5-) | intracellular | 6.2.1.4 | ST1E_0490 or ST1E_0492 | -

Genes: ST1E_0490, ST1E_0492, ST1E_0045, ST1E_0046, ST1E_0439, ST1E_0837, ST1E_0800, ST1E_0102